chondroitin sulfate degradation I (bacterial) in an organism or community that the file does not name
Subsystem of metacyc_16_0_correct_with_REVERSE (sthiele/pyasp), a genome-scale metabolic model of an organism or community that the file does not name. It holds 7 reactions.
The model file names no subsystems; reactions are grouped by the subsystem or pathway that their identifiers have in BiGG, VMH, KEGG or MetaCyc, so a group may be only a fragment of its pathway.

reaction | equation | compartment | EC | gene rule | PMID
CHONDRO-4-SULFATASE-RXN: 4-Deoxy-beta-D-gluc-4-enuronosyl-(1,3)-N-acetyl-D-galactosamine-4- | 4-deoxy-beta-D-gluc-4-enuronosyl-(1,3)-N-acetyl-D-galactosamine 4-sulfate: C14H19NO14S + H2O: H2O → H+: H + 4-deoxy-beta-D-gluc-4-enuronosyl-(1,3)-N-acetyl-D-galactosamine: C14H20NO11 + sulfate: O4S | CCO-CYTOSOL | - | - | -
RXN-12178: gellan tetrasaccharide unsaturated glucuronyl hydrolase | 4-deoxy-beta-D-gluc-4-enuronosyl-(1,3)-N-acetyl-D-galactosamine: C14H20NO11 + H2O: H2O → 5-dehydro-4-deoxy-D-glucuronate: C6H7O6 + N-acetyl-beta-D-galactosamine: C8H15NO6 | CCO-CYTOSOL | - | - | -
CHONDRO-6-SULFATASE-RXN: 4-Deoxy-beta-D-gluc-4-enuronosyl-(1,3)-N-acetyl-D-galactosamine-6- | 4-deoxy-beta-D-gluc-4-enuronosyl-(1,3)-N-acetyl-D-galactosamine 6-sulfate: C14H19NO14S + H2O: H2O → H+: H + 4-deoxy-beta-D-gluc-4-enuronosyl-(1,3)-N-acetyl-D-galactosamine: C14H20NO11 + sulfate: O4S | CCO-CYTOSOL | - | - | -
RXN-12177: UGL (ambiguous) | 4-deoxy-beta-D-gluc-4-enuronosyl-(1,3)-N-acetyl-D-galactosamine 6-sulfate: C14H19NO14S + H2O: H2O → 5-dehydro-4-deoxy-D-glucuronate: C6H7O6 + beta-N-acetyl-D-galactosamine 6-O-sulfate: C8H14NO9S | CCO-CYTOSOL | - | - | -
RXN-11572: ChnAC | chondroitin sulfate C: → 4-deoxy-beta-D-gluc-4-enuronosyl-(1,3)-N-acetyl-D-galactosamine 6-sulfate: C14H19NO14S | CCO-CYTOSOL | - | - | -
RXN-11615: ChS ABC lyase (ambiguous) | chondroitin sulfate C: → chondroitin sulfate C: + 4-deoxy-beta-D-gluc-4-enuronosyl-(1,3)-N-acetyl-D-galactosamine 6-sulfate: C14H19NO14S | CCO-CYTOSOL | - | - | -
RXN-11616: ChnAC | chondroitin sulfate C: → 4-deoxy-beta-D-gluc-4-enuronosyl-(1,3)-N-acetyl-D-galactosamine 6-sulfate: C14H19NO14S | CCO-CYTOSOL | - | - | -